Reactions with no subsystem in Staphylococcus aureus subsp aureus H19
Subsystem of AGORA2 Staphylococcus aureus subsp aureus H19, a genome-scale metabolic model of Staphylococcus aureus subsp aureus H19, version 2.01. It holds 15 reactions and 21 genes.

- ADP [cytosol] + 4 proton [extracellular space] + hydrogenphosphate [cytosol] -> ATP [cytosol] + Water [cytosol] + 3 proton [cytosol]. ATP synthase (four protons for one ATP) (EC 3.6.3.14), encoded by unknown gene and SAUG_RS19455 and SAUG_RS19460 and SAUG_RS19470 and unknown genes and SAUG_RS19475 and SAUG_RS19465 and unknown gene.
- 2 proton [cytosol] + 0.5 O2 [cytosol] + Ubiquinol-8 [cytosol] -> Water [cytosol] + 2 proton [extracellular space] + Ubiquinone-8 [cytosol]. cytochrome oxidase bd (ubiquinol-8: 2 protons) (EC 1.10.3.14), encoded by 585155.3.2358_17.peg or 585155.3.2359_19.peg.
- Hydrogen [cytosol] + 2 proton [cytosol] + Ubiquinone-8 [cytosol] -> 2 proton [extracellular space] + Ubiquinol-8 [cytosol]. hydrogenase (ubiquinone-8: 2 protons) (EC 1.12.99.6), encoded by unknown genes and SAUG_RS13440 and unknown genes.
- proton + Nicotinamide adenine dinucleotide - reduced + Ubiquinone-8 -> Nicotinamide adenine dinucleotide + Ubiquinol-8 in the cytosol. NADH dehydrogenase (ubiquinone-8 ) (EC 1.6.5.3), encoded by (SAUG_RS12695 or SAUG_RS12710) or SAUG_RS10560.
- 2 proton [cytosol] + Nitrate [cytosol] + Ubiquinol-8 [cytosol] -> Water [cytosol] + 2 proton [extracellular space] + Nitrite [cytosol] + Ubiquinone-8 [cytosol]. Nitrate reductase (Ubiquinol-8) (EC 1.7.99.4), encoded by 585155.3.938_3.peg or 585155.3.939_4.peg or 585155.3.940_2.peg or 585155.3.941_1.peg.
- 5 proton + 3 Nicotinamide adenine dinucleotide - reduced + Nitrite -> 2 Water + 3 Nicotinamide adenine dinucleotide + Ammonium in the cytosol. nitrite Reductase (NADH) (EC 1.7.1.15), encoded by 585155.3.943_52.peg or 585155.3.944_49.peg.
- 5 proton + 3 Nicotinamide adenine dinucleotide phosphate - reduced + Nitrite -> 2 Water + 3 Nicotinamide adenine dinucleotide phosphate + Ammonium in the cytosol. Nitrite reductase (NADP) (EC 1.7.1.4), encoded by 585155.3.943_52.peg or 585155.3.944_49.peg.
- 4 proton [cytosol] + Menaquinol 8 [cytosol] + 0.5 O2 [cytosol] -> Water [cytosol] + 4 proton [extracellular space] + Menaquinone 8 [cytosol]. Cytochrome oxidase, proton pump (Menaquinol) (EC 1.10.3.12), encoded by 585155.3.2328_10.peg or 585155.3.2329_9.peg or 585155.3.2330_11.peg or 585155.3.2331_12.peg.
- proton + Menaquinone 8 + Nicotinamide adenine dinucleotide - reduced -> Menaquinol 8 + Nicotinamide adenine dinucleotide in the cytosol. NADH dehydrogenase (menaquinone-8 & 0 protons) (EC 1.6.5.3), encoded by (SAUG_RS12710 or SAUG_RS12695) or SAUG_RS10560.
- 2 proton [cytosol] + Menaquinol 8 [cytosol] + 0.5 O2 [cytosol] -> Water [cytosol] + 2 proton [extracellular space] + Menaquinone 8 [cytosol]. cytochrome oxidase bd (menaquinol-8: 2 protons) (EC 1.10.3.12), encoded by 585155.3.2358_17.peg or 585155.3.2359_19.peg.
- 0.0079397 10-Formyltetrahydrofolate + 0.0079397 2-Demethylmenaquinone 8 + 0.0079397 5-Methyltetrahydrofolate + 0.0079397 acyl carrier protein + 0.0018061 Peptidoglycan polymer (n subunits) + 0.0079397 Adenosylcobalamin + 0.0018061 Anteisoheptadecanoyllipoteichoic acid (n=24), linked, unsubstituted + 0.0018061 Anteisoheptadecanoyllipoteichoic acid (n=24), linked, N-acetyl-D-glucosamine + 0.0018061 Anteisoheptadecanoyllipoteichoic acid (n=24), linked, D-alanine substituted + 0.0018061 Anteisoheptadecanoyllipoteichoic acid (n=24), linked, glucose substituted + 0.26756 L-alanine + 0.0079397 S-Adenosyl-L-methionine + 0.1934 L-arginine + 0.14833 L-asparagine + 0.14833 L-aspartate + 41.2914 ATP + 0.0079397 calcium(2+) + 0.0079397 Chloride + 0.0085871 cardiolipin (tetraoctadecanoyl, n-C18:0) + 0.0085871 cardiolipin (14-methyl-hexadecanoyl, anteiso-C17) + 0.0085871 cardiolipin (15-methyl-hexadecanoyl, iso-C17) + 0.0079397 Coenzyme A + 0.0079397 Co2+ + 0.026124 CTP + 0.0079397 Cu2+ + 0.056954 L-cysteine + 0.017928 dATP + 0.0089504 dCTP + 0.0089504 dGTP + DNA replication + 0.017928 dTTP + 0.0079397 Flavin adenine dinucleotide oxidized + 0.0079397 Fe2+ + 0.0079397 Fe3+ + 0.261 L-glutamine + 0.261 L-glutamate + 0.40933 Glycine + 0.0018061 glycerol teichoic acid (n=45), linked, unsubstituted + 0.0018061 glycerol teichoic acid (n=45), linked, D-ala substituted + 0.0018061 glycerol teichoic acid (n=45), linked, glucose substituted + 0.0079397 Reduced glutathione + 0.042403 GTP + 41.257 proton + 0.081948 L-histidine + 0.0018061 Isoheptadecanoyllipoteichoic acid (n=24), linked, unsubstituted + 0.0018061 Isoheptadecanoyllipoteichoic acid (n=24), linked, N-acetyl-D-glucosamine + 0.0018061 Isoheptadecanoyllipoteichoic acid (n=24), linked, D-alanine substituted + 0.0018061 Isoheptadecanoyllipoteichoic acid (n=24), linked, glucose substituted + 0.27043 L-isoleucine + 0.0079397 potassium + 0.34746 L-leucine + 0.3237 L-lysine + 0.1135 L-methionine + 0.0079397 magnesium + 0.0079397 Mn2+ + 0.0079397 Menaquinone 8 + 0.0079397 Nicotinamide adenine dinucleotide + 0.0079397 Nicotinamide adenine dinucleotide phosphate + 0.0085871 phosphatidylethanolamine (dioctadecanoyl, n-C18:0) + 0.0085871 Phosphatidylethanolamine (14-methyl-hexadecanoyl, anteiso-C17) + 0.0085871 Phosphatidylethanolamine (15-methyl-hexadecanoyl, iso-C17) + 0.0085871 Phosphatidylglycerol (dioctadecanoyl, n-C18:0) + 0.0085871 Phosphatidylglycerol (14-methyl-hexadecanoyl, anteiso-C17) + 0.0085871 Phosphatidylglycerol (15-methyl-hexadecanoyl, iso-C17) + 0.17619 L-phenylalanine + 0.0079397 Protoheme + 0.16103 L-proline + Protein biosynthesis + 0.0079397 Putrescine + 0.0079397 Pyridoxal 5-phosphate + 0.0079397 Ubiquinone-8 + 0.0079397 Riboflavin + RNA transcription + 0.21675 L-serine + 0.0079397 Siroheme + 0.0079397 sulfate + 0.0079397 Spermidine + 0.0018061 Stearoyllipoteichoic acid (n=24), linked, unsubstituted + 0.0018061 Stearoyllipoteichoic acid (n=24), linked, N-acetyl-D-glucosamine + 0.0018061 Stearoyllipoteichoic acid (n=24), linked, D-alanine substituted + 0.0018061 Stearoyllipoteichoic acid (n=24), linked, glucose substituted + 0.0018061 minor teichoic acid (acetylgalactosamine glucose phosphate, n=30) + 0.001806 teichuronic acid (GlcA + GalNac, 45 repeating unit) + 0.0079397 5,6,7,8-Tetrahydrofolate + 0.0079397 Thiamine diphosphate + 0.18684 L-threonine + 0.054496 L-tryptophan + 0.11104 L-tyrosine + 0.0018061 Undecaprenyl diphosphate + 0.001806 UDP-D-glucuronate + 0.028225 UTP + 0.30772 L-valine + 0.0079397 Zinc -> 0.0072242 Peptidoglycan polymer (n-1 subunits) + 41.257 ADP + 0.0079397 apoprotein + Produced biomass + 0.0079397 Cobinamide + 0.0079397 5,6-Dimethylbenzimidazole + 45.354 Water + 41.2491 hydrogenphosphate + 0.1849 Diphosphate in the cytosol. bio1, no gene assigned.
- 2 proton [cytosol] + Menaquinol 8 [cytosol] + Nitrate [cytosol] -> Water [cytosol] + 2 proton [extracellular space] + Menaquinone 8 [cytosol] + Nitrite [cytosol]. Nitrate reductase (Menaquinol-8) (EC 1.7.99.4), encoded by 585155.3.938_3.peg or 585155.3.939_4.peg or 585155.3.940_2.peg or 585155.3.941_1.peg.
- proton + Menaquinol 8 + Trimethylamine N-oxide -> Water + Menaquinone 8 + trimethylamine in the cytosol. Trimethylamine N-oxide reductase (menaquinol 8) (EC 1.6.6.9), no gene assigned.
- 2-Demethylmenaquinone 8 + proton + Nicotinamide adenine dinucleotide - reduced -> 2-Demethylmenaquinol 8 + Nicotinamide adenine dinucleotide in the cytosol. NADH dehydrogenase (demethylmenaquinone-8 & 0 protons) (EC 1.6.5.3), encoded by (SAUG_RS12695 or SAUG_RS12710) or SAUG_RS10560.
- 2-Demethylmenaquinol 8 + proton + Trimethylamine N-oxide -> 2-Demethylmenaquinone 8 + Water + trimethylamine in the cytosol. Trimethylamine N-oxide reductase (demethylmenaquinol 8) (EC 1.6.6.9), no gene assigned.

Genes: SAUG_RS19455, SAUG_RS19460, SAUG_RS19470, SAUG_RS19475, SAUG_RS19465, 585155.3.2328_10.peg, 585155.3.2329_9.peg, 585155.3.2330_11.peg, 585155.3.2331_12.peg, 585155.3.2358_17.peg, 585155.3.2359_19.peg, SAUG_RS13440, SAUG_RS12710, SAUG_RS12695, SAUG_RS10560, 585155.3.938_3.peg, 585155.3.939_4.peg, 585155.3.940_2.peg, 585155.3.941_1.peg, 585155.3.943_52.peg, 585155.3.944_49.peg